sucrose biosynthesis III in Hyphomicrobium nitrativorans
Subsystem of Hyphomicrobium-nitrativorans (paromita98/RECONSTRUCTION-OF-GENOME-SCALE-METABOLIC-MODEL), a genome-scale metabolic model of Hyphomicrobium nitrativorans. It holds 4 reactions.

reaction | equation | compartment | EC | gene rule | PMID
D-glucose-6-phosphate aldose-ketose-isomerase | D-glucose-6-phosphate ⇌ D-fructose-6-phosphate | cytosol | 5.3.1.9 | - | -
beta-D-Glucose 6-phosphate ketol-isomerase | beta-D-Glucose 6-phosphate ⇌ D-fructose-6-phosphate | cytosol | 5.3.1.9 | - | -
alpha-D-Glucose 6-phosphate ketol-isomerase | D-glucose-6-phosphate ⇌ beta-D-Glucose 6-phosphate | cytosol | 5.3.1.9 | - | -
alpha-D-Glucose 6-phosphate ketol-isomerase | 6-O-phosphonato-alpha-D-glucopyranose ⇌ 6-O-phosphonato-beta-D-fructofuranose | cytosol | 5.3.1.9 | - | -